Cysteine and methionine metabolism in Lachnoclostridium sp. UBA6475
Subsystem of 1946696.0 (lanl/friendlyNets), a genome-scale metabolic model of Lachnoclostridium sp. UBA6475. It holds 17 reactions and 21 genes.
The model file names no subsystems; reactions are grouped by the subsystem or pathway that their identifiers have in BiGG, VMH, KEGG or MetaCyc, so a group may be only a fragment of its pathway.

1. acetyl-CoA:L-serine O-acetyltransferase, EC 2.3.1.30
   Acetyl-CoA + L-Serine -> CoA + O-Acetyl-L-serine  (cytosol)
   Genes: WP_065548806.1

2. O3-acetyl-L-serine:hydrogen-sulfide 2-amino-2-carboxyethyltransferase, EC 2.5.1.47, 2.5.1.65
   H2S + O-Acetyl-L-serine -> Acetate + L-Cysteine  (cytosol)
   Genes: WP_065551813.1

3. L-Cysteine:2-oxoglutarate aminotransferase, EC 2.6.1.1, 2.6.1.3
   2-Oxoglutarate + L-Cysteine <-> Mercaptopyruvate + L-Glutamate  (cytosol)
   Genes: WP_065549559.1 or WP_166434706.1 or WP_065549788.1 or WP_065549265.1 or WP_065551408.1 or WP_065550539.1

4. O-Succinyl-L-homoserine succinate-lyase (adding cysteine), EC 2.5.1.48, 4.2.99.9
   L-Cysteine + O-Succinyl-L-homoserine <-> (2R)-2-azaniumyl-4-{[(2R)-2-azaniumyl-2-carboxylatoethyl]sulfanyl}butanoate + Succinate + H+  (cytosol)
   Genes: WP_065549123.1 or WP_065547430.1 or WP_065550949.1

5. Methylthioadenosine methylthioribohydrolase, EC 3.2.2.16, 3.2.2.9
   5-Methylthioadenosine + H2O <-> Adenine + 5-Methylthio-D-ribose  (cytosol)
   Genes: WP_065549010.1 and WP_065549010.1

6. S-Adenosyl-L-homocysteine homocysteinylribohydrolase, EC 3.2.2.9
   H2O + S-Adenosyl-homocysteine <-> Adenine + S-Ribosylhomocysteine  (cytosol)
   Genes: WP_065549010.1

7. ATP:S5-methyl-5-thio-D-ribose 1-phosphotransferase, EC 2.7.1.100
   ATP + 5-Methylthio-D-ribose -> ADP + H+ + methylthioribose-1-phosphate  (cytosol)
   Genes: WP_065549072.1

8. 5-Methylthio-5-deoxy-D-ribose-1-phosphate ketol-isomerase, EC 5.3.1.23
   methylthioribose-1-phosphate <-> methylthioribulose-1-phosphate  (cytosol)
   Genes: WP_022203469.1

9. O-acetyl-L-homoserine:hydrogen sulfide S-(3-amino-3-carboxypropyl)transferase, EC 2.5.1.49, 4.2.99.10
   H2S + O-Acetyl-L-homoserine -> Acetate + Homocysteine  (cytosol)
   Genes: WP_065549123.1 or WP_065547430.1 or WP_065550949.1

10. 5-Methyltetrahydrofolate:L-homocysteine S-methyltransferase, EC 2.1.1.13
   Homocysteine + 5-Methyltetrahydrofolate <-> L-Methionine + Tetrahydrofolate  (cytosol)
   Genes: WP_065551699.1 or WP_065547734.1

11. ATP:L-methionine S-adenosyltransferase, EC 2.5.1.6
   H2O + ATP + L-Methionine -> Phosphate + PPi + S-Adenosyl-L-methionine + H+  (cytosol)
   Genes: WP_084415036.1 or WP_065549341.1

12. L-methionine:oxidized-thioredoxin S-oxidoreductase, EC 1.8.4.13, 1.8.4.14
   H2O + L-Methionine + trdox <-> L-Methionine S-oxide + trdrd  (cytosol)
   Genes: WP_065547138.1

13. O-acetyl-L-homoserine acetate-lyase (L-homocysteine forming)
   O-Acetyl-L-homoserine + H2S2O3 + trdrd -> Acetate + H+ + Sulfite + Homocysteine + trdox  (cytosol)
   Genes: WP_065549123.1 or WP_065547430.1 or WP_065550949.1

14. Succinyl-CoA:L-homoserine O-succinyltransferase, EC 2.3.1.46
   Succinyl-CoA + L-Homoserine -> CoA + O-Succinyl-L-homoserine  (cytosol)
   Genes: WP_065551308.1

15. O4-succinyl-L-homoserine:hydrogen sulfide S-(3-amino-3-carboxypropyl)transferase, EC 2.5.1.-, 2.5.1.48
   O-Succinyl-L-homoserine + H2S -> Succinate + Homocysteine  (cytosol)
   Genes: WP_065549123.1 or WP_065547430.1 or WP_065550949.1

16. 2,3-diketo-5-methylthiopentyl-1-phosphate keto---enol-isomerase, EC 3.1.3.77, 5.3.2.5
   2,3-diketo5-methylthio-1-phosphopentane <-> 2-Hydroxy-3-keto-5-methylthiopentenyl-1-phosphate  (cytosol)
   Genes: WP_065549930.1

17. S-Adenosyl-L-homocysteine hydrolase, EC 3.3.1.1
   H2O + S-Adenosyl-homocysteine -> Homocysteine + Adenosine  (cytosol)